A KEGG organism pathway
Organism: Shewanella sp. MR-7 (Prokaryotes > Bacteria > other Gammaproteobacteria > Shewanella)
The steps and any description are KEGG's general ones. This genome's genes are matched to them by orthology.
Only part of this genome's gene assignments is listed here.

Genes:
Shewmr7_1575: DNA ligase, NAD-dependent [K01972; EC 6.5.1.2]
Shewmr7_3997: DNA polymerase I [K02335; EC 2.7.7.7]
Shewmr7_3558: ATP-dependent DNA helicase UvrD [K03657; EC 5.6.2.4]
Shewmr7_0531: Excinuclease ABC subunit A [K03701]
Shewmr7_1810: transcription-repair coupling factor [K03723; EC 5.6.2.4]

Name of this pathway: Nucleotide excision repair - Shewanella sp. MR-7
KEGG pathway shm03420
Class: Genetic Information Processing > Replication and repair
